S54_minglc_871_04-11-2021 (andreas-wagner-uzh/community-assembly-2022): Lysine biosynthesis
Organism: an organism or community that the file does not name
3 reactions.
The model file names no subsystems; reactions are grouped by the subsystem or pathway that their identifiers have in BiGG, VMH, KEGG or MetaCyc, so a group may be only a fragment of its pathway.

- Homocitrate <=> H2O + cis-Homoaconitate in the cytosol. 2-Hydroxybutane-1,2,4-tricarboxylate hydro-lyase, no gene assigned.
- NAD + Homoisocitrate <=> NADH + CO2 + H+ + 2-Oxoadipate in the cytosol. (1R,2S)-1-hydroxybutane-1,2,4-tricarboxylate:NAD+ oxidoreductase, no gene assigned.
- 2-Oxoglutarate + 26dap-LL <=> H2O + L-Glutamate + thdp in the cytosol. LL-2,6-diaminoheptanedioate:2-oxoglutarate aminotransferase, no gene assigned.